Pathway: Cationic antimicrobial peptide (CAMP) resistance - Marinobacter sp. Arc7-DN-1
KEGG pathway mara01503
Organism: Marinobacter sp. Arc7-DN-1 (Prokaryotes > Bacteria > other Gammaproteobacteria > Marinobacter)
Genes are placed on KEGG's reference pathway by orthology. The organism may not use every step.
Class: Human Diseases > Drug resistance: antimicrobial

[Interactions and regulation (reference wiring, genes placed by orthology)]
D0851_06475 [cpxR] induces expression of D0851_06085 [amiABC], D0851_11995 [ldtA_B_C_E], D0851_17660 [degP], D0851_10630 [dsbA] and D0851_01045 [PPIA].
D0851_10315 [acrA]/D0851_12580 [acrA]/D0851_14005 [acrA] binds D0851_10320 [acrB]/D0851_12585 [acrB]/D0851_14010 [acrB].
The complex of D0851_10315 [acrA]/D0851_12580 [acrA]/D0851_14005 [acrA] + D0851_10320 [acrB]/D0851_12585 [acrB]/D0851_14010 [acrB] binds D0851_16055 [tolC].
D0851_19305 [lpxA] activates KDO2-lipid A.

[Genes]
D0851_00520: phosphoethanolamine--lipid A transferase [K03760; EC 2.7.8.43]
D0851_06475: DNA-binding response regulator [K07662]
D0851_06085: AMIN domain-containing protein [K01448; EC 3.5.1.28]
D0851_11995: hypothetical protein [K19236]
D0851_17660: DegQ family serine endoprotease [K04771; EC 3.4.21.107]
D0851_10630: thiol:disulfide interchange protein DsbA/DsbL [K03673; EC 1.8.4.15]
D0851_01045: peptidyl-prolyl cis-trans isomerase [K03767; EC 5.2.1.8]
D0851_10315: efflux RND transporter periplasmic adaptor subunit [K03585]
D0851_12580: efflux RND transporter periplasmic adaptor subunit [K03585]
D0851_14005: efflux RND transporter periplasmic adaptor subunit [K03585]
D0851_10320: multidrug efflux protein [K18138]
D0851_12585: efflux RND transporter permease subunit [K18138]
D0851_14010: efflux RND transporter permease subunit [K18138]
D0851_16055: hypothetical protein [K12340]
D0851_19305: acyl-ACP--UDP-N-acetylglucosamine O-acyltransferase [K00677; EC 2.3.1.129]
